DDT degradation in Acidaminococcus fermentans DSM 20731
Subsystem of Acidaminococcus fermentans DSM 20731 (complicatedZ/CGP), a genome-scale metabolic model of Acidaminococcus fermentans DSM 20731. It holds 4 reactions and 2 genes.
The model file names no subsystems; reactions are grouped by the subsystem or pathway that their identifiers have in BiGG, VMH, KEGG or MetaCyc, so a group may be only a fragment of its pathway.

1. Bis(4-chlorophenyl)methane carboxylase
   Bis(4-chlorophenyl)methane + CO2 → Bis(4-chlorophenyl)acetate + H+  (cytosol)
   Genes: WP_009897704.1

2. Bis(4-chlorophenyl)methane carboxylase
   Bis(4-chlorophenyl)acetate + H+ → Bis(4-chlorophenyl)methane + CO2  (cytosol)
   Genes: WP_009897704.1

3. 6-Oxo-2-hydroxy-7-(4-chlorophenyl)-3,8,8-trichloroocta-2E,4E,7E-trienoate hydrolase
   6-Oxo-2-hydroxy-7-(4-chlorophenyl)-3,8,8-trichloroocta-2E,4E,7E- trienoate + H2O → 2-(4-Chlorophenyl)-3,3-dichloropropenoate + H+ + 2-Hydroxy-3-chloropenta-2,4-dienoate  (cytosol)
   Genes: M018_RS0112035

4. 6-Oxo-2-hydroxy-7-(4-chlorophenyl)-3,8,8-trichloroocta-2E,4E,7E-trienoate hydrolase
   2-(4-Chlorophenyl)-3,3-dichloropropenoate + H+ + 2-Hydroxy-3-chloropenta-2,4-dienoate → 6-Oxo-2-hydroxy-7-(4-chlorophenyl)-3,8,8-trichloroocta-2E,4E,7E- trienoate + H2O  (cytosol)
   Genes: M018_RS0112035

Genes: WP_009897704.1, M018_RS0112035